SRR9220302.asm1 (Gibbons-Lab/2021_microbiome_course_data): Alanine, aspartate and glutamate metabolism
Organism: an organism or community that the file does not name
3 reactions and 2 genes.
The model file names no subsystems; reactions are grouped by the subsystem or pathway that their identifiers have in BiGG, VMH, KEGG or MetaCyc, so a group may be only a fragment of its pathway.

reaction | equation | compartment | EC | gene rule | PMID
3-Aminopropanoate 2-oxoglutarate aminotransferase | 2-Oxoglutarate + Beta-Alanine <-> L-Glutamate + Malonate semialdehyde | cytosol | - | k141_69_8 | -
MSADC | H+ + Malonate semialdehyde <-> Acetaldehyde + CO2 | cytosol | - | - | -
Aspartate 4-decarboxylase | L-Aspartate + H+ -> L-Alanine + CO2 | cytosol | 4.1.1.12 | k141_15_20 | -

Genes: k141_69_8, k141_15_20